AGORA2 Lactobacillus nov ERR2221384: Purine catabolism
Organism: Lactobacillus nov ERR2221384
8 reactions and 7 genes.
Reactions are grouped by the subsystem they have in other AGORA2 strains.

1. 5aizc decarboxylase (5AIZCDC), EC 4.1.1.21
   5-amino-1-(5-phospho-D-ribosyl)imidazole-4-carboxylate + proton => 5-amino-1-(5-phospho-D-ribosyl)imidazole + Carbon dioxide  (cytoplasm)
   Genes: ((ERR2221384.contigs.RAST.CDS.163 or ERR2221384.contigs.RAST.CDS.1497) and ERR2221384.contigs.RAST.CDS.164) or ERR2221384.contigs.RAST.CDS.1497 or ERR2221384.contigs.RAST.CDS.163 or ERR2221384.contigs.RAST.CDS.164
   MetaNetX MNXR81638

2. Adenosine Deaminase (ADA), EC 3.5.4.4
   Adenosine + Water + proton => Inosine + Ammonium  (cytoplasm)
   Genes: ERR2221384.contigs.RAST.CDS.2701
   Rhea 24411; KEGG R01560; MetaNetX MNXR95432

3. Purine-Nucleoside Phosphorylase (Inosine) (PUNP5), EC 2.4.2.1, 2.4.2.15
   Inosine + hydrogenphosphate <=> Hypoxanthine + alpha-D-Ribose 1-phosphate  (cytoplasm)
   Genes: ERR2221384.contigs.RAST.CDS.236
   Rhea 27649; KEGG R01863; MetaNetX MNXR103347

4. Purine-Nucleoside Phosphorylase (Deoxyinosine) (PUNP6), EC 2.4.2.1, 2.4.2.4
   Deoxyinosine + hydrogenphosphate <=> 2-Deoxy-D-ribose 1-phosphate + Hypoxanthine  (cytoplasm)
   Genes: ERR2221384.contigs.RAST.CDS.236
   Rhea 27753; KEGG R02748; MetaNetX MNXR103348

5. Purine-Nucleoside Phosphorylase (Deoxyadenosine) (PUNP2), EC 2.4.2.1
   2-deoxyadenosine + hydrogenphosphate <=> 2-Deoxy-D-ribose 1-phosphate + Adenine  (cytoplasm)
   Genes: ERR2221384.contigs.RAST.CDS.236
   Rhea 27745; KEGG R02557; MetaNetX MNXR103344

6. Purine-Nucleoside Phosphorylase (Deoxyguanosine) (PUNP4), EC 2.4.2.1, 2.4.2.4
   Deoxyguanosine + hydrogenphosphate <=> 2-Deoxy-D-ribose 1-phosphate + Guanine  (cytoplasm)
   Genes: ERR2221384.contigs.RAST.CDS.236
   Rhea 27741; KEGG R01969; MetaNetX MNXR103346

7. Purine-Nucleoside Phosphorylase (Guanosine) (PUNP3), EC 2.4.2.1, 2.4.2.15
   Guanosine + hydrogenphosphate <=> Guanine + alpha-D-Ribose 1-phosphate  (cytoplasm)
   Genes: ERR2221384.contigs.RAST.CDS.236
   Rhea 13236; KEGG R02147; MetaNetX MNXR103345

8. xanthine phosphoribosyltransferase (XPPT), EC 2.4.2.22, 2.4.2.8
   5-Phospho-alpha-D-ribose 1-diphosphate + Xanthine => Diphosphate + Xanthosine 5-phosphate  (cytoplasm)
   Genes: ERR2221384.contigs.RAST.CDS.1851 or ERR2221384.contigs.RAST.CDS.1499
   KEGG R02142; MetaNetX MNXR105243

Genes: ERR2221384.contigs.RAST.CDS.163, ERR2221384.contigs.RAST.CDS.1497, ERR2221384.contigs.RAST.CDS.164, ERR2221384.contigs.RAST.CDS.2701, ERR2221384.contigs.RAST.CDS.236, ERR2221384.contigs.RAST.CDS.1851, ERR2221384.contigs.RAST.CDS.1499